One subsystem of AGORA2 Lachnospira multipara MC2003, a genome-scale metabolic model of Lachnospira multipara MC2003, version 2.01: 10 reactions and 7 genes.
Reactions are grouped by the subsystem they have in other AGORA2 strains.

1. acyl-carrier protein synthase, EC 2.7.8.7
   apoprotein + CoA → acyl carrier protein + H+ + adenosine 3,5-bismonophosphate(4-)  (cytoplasm)

2. 3-methyl-2-oxobutanoate hydroxymethyltransferase, EC 2.1.2.11
   3-methyl-2-oxobutanoate + H2O + 5,10-Methylenetetrahydrofolate → 2-Dehydropantoate + 5,6,7,8-Tetrahydrofolate  (cytoplasm)
   Genes: T520_RS0108285

3. 2 dehydropantoate 2 reductase, EC 1.1.1.169
   2-Dehydropantoate + H+ + NADPH ⇌ NADP+ + (R)-Pantoate  (cytoplasm)
   Genes: T520_RS0110290

4. pantothenate synthase, EC 6.3.2.1
   beta-alanine + ATP + (R)-Pantoate → AMP + H+ + (R)-Pantothenate + Diphosphate  (cytoplasm)
   Genes: T520_RS0108290

5. Pantothenate Kinase, EC 2.7.1.33
   ATP + (R)-Pantothenate → D-4-Phosphopantothenate + ADP + H+  (cytoplasm)
   Genes: T520_RS0104200

6. Phosphopantothenate-Cysteine Ligase, EC 6.3.2.-, 6.3.2.5
   D-4-Phosphopantothenate + ATP + L-cysteine → N-((R)-4-Phosphopantothenoyl)-L-cysteine + AMP + H+ + Diphosphate  (cytoplasm)
   Genes: T520_RS0104195

7. Phosphopantothenoylcysteine Decarboxylase, EC 4.1.1.36
   N-((R)-4-Phosphopantothenoyl)-L-cysteine + H+ → CO2 + Pantetheine 4-phosphate  (cytoplasm)
   Genes: T520_RS0104195 and T520_RS0104195

8. Phosphopantetheine Adenylyltransferase (Ec 2.7.7.3)
   ATP + H+ + Pantetheine 4-phosphate → Dephospho-CoA + Diphosphate  (cytoplasm)
   Genes: T520_RS0103690

9. Dephospho Coenzyme A Kinase, EC 2.7.1.24
   ATP + Dephospho-CoA → ADP + CoA + H+  (cytoplasm)
   Genes: T520_RS0103890

10. (R)-4-Phosphopantothenate:L-Cysteine Ligase Ec:6.3.2.5
   D-4-Phosphopantothenate + CTP + L-cysteine → N-((R)-4-Phosphopantothenoyl)-L-cysteine + CMP + H+ + Diphosphate  (cytoplasm)
   Genes: T520_RS0104195

Genes: T520_RS0103890, T520_RS0110290, T520_RS0108285, T520_RS0108290, T520_RS0104200, T520_RS0104195, T520_RS0103690

Subsystem: CoA synthesis